Organism: Homo sapiens
Category: Metabolic

Summary
A triglyceride (TG, triacylglycerol, TAG, or triacylglyceride) is an ester derived from glycerol and three fatty acids. Triglycerides are the main constituents of body fat in humans and other animals, as well as vegetable fat. They are also present in the blood to enable the bidirectional transference of adipose fat and blood glucose from the liver, and are a major component of human skin oils. (Wikipedia) De novo biosynthesis of triglycerides is also known as the phosphatidic acid pathway, and it is mainly associated with the liver and adipose tissue. All membrane-localized enzymes are coloured dark green in the image. First, dihydroxyacetone phosphate (or glycerone phosphate) from glycolysis is used by the cytosolic enzyme glycerol-3-phosphate dehydrogenase [NAD(+)] to synthesize sn-glycerol 3-phosphate. Second, the mitochondrial outer membrane enzyme glycerol-3-phosphate acyltransferase esterifies an acyl-group to the sn-1 position of sn-glycerol 3-phosphate to form 1-acyl-sn-glycerol 3-phosphate (lysophosphatidic acid or LPA). The next three steps are localized to the endoplasmic reticulum membrane. The enzyme 1-acyl-sn-glycerol-3-phosphate acyltransferase converts LPA into phosphatidic acid (1,2-diacyl-sn-glycerol 3-phosphate) by esterifying an acyl-group to the sn-2 position of the glycerol backbone. Next, magnesium-dependent phosphatidate phosphatase catalyzes the conversion of phosphatidic acid into diacylglycerol. Last, the enzyme diacylglycerol O-acyltransferase synthesizes triacylglycerol from diacylglycerol and a fatty acyl-CoA.

Proteins
Glycerol-3-phosphate acyltransferase 1, mitochondrial (GPAM, Q9HCL2); Glycerol-3-phosphate dehydrogenase [NAD(+)], cytoplasmic (GPD1, P21695); 1-acyl-sn-glycerol-3-phosphate acyltransferase alpha (AGPAT1, Q99943); Diacylglycerol O-acyltransferase 1 (DGAT1, O75907); Phosphatidate phosphatase LPIN1 (LPIN1, Q14693)

Metabolites
Coenzyme A; DG(20:0/20:0/0:0); Dihydroxyacetone phosphate; Eicosanoyl-CoA; Glycerol 3-phosphate; Hydrogen Ion; LPA(20:0/0:0); NAD; NADH; Oleoyl-CoA; PA(20:0/20:0); Phosphate; TG(20:0/20:0/18:1(9Z)); Water

Reactions and transport
1. NADH + Dihydroxyacetone phosphate + Hydrogen Ion => NAD + Glycerol 3-phosphate; catalyst: Glycerol-3-phosphate dehydrogenase [NAD(+)], cytoplasmic (GPD1)
2. Eicosanoyl-CoA + Glycerol 3-phosphate => Coenzyme A + LPA(20:0/0:0); catalyst: Glycerol-3-phosphate acyltransferase 1, mitochondrial (GPAM)
3. Eicosanoyl-CoA + LPA(20:0/0:0) => Coenzyme A + PA(20:0/20:0); catalyst: 1-acyl-sn-glycerol-3-phosphate acyltransferase alpha (AGPAT1)
4. Water + PA(20:0/20:0) => DG(20:0/20:0/0:0) + Phosphate; catalyst: Phosphatidate phosphatase LPIN1 (LPIN1)
5. Oleoyl-CoA + DG(20:0/20:0/0:0) => Coenzyme A + TG(20:0/20:0/18:1(9Z)); catalyst: Diacylglycerol O-acyltransferase 1 (DGAT1)

Linked pathways
Glycolysis via Dihydroxyacetone phosphate

References
PMID 18238778, PMID 21873652, PMID 16214399, PMID 8944226, PMID 24549054, PMID 7772607, PMID 14702039, PMID 17974005

Pathway: De Novo Triacylglycerol Biosynthesis TG(20:0/20:0/18:1(9Z)) (SMP0018960, PW019835)